AGORA2 Helicobacter pylori GAM252T: Drug metabolism
Organism: Helicobacter pylori GAM252T
4 reactions and 2 genes.
Reactions are grouped by the subsystem they have in other AGORA2 strains.

reaction | equation | compartment | EC | gene rule | PMID
CAP_NR: Chloramphenicol Microbiota nitroreduction | Chloramphenicol + H+ + NADPH ⇌ H2O + NADP+ + Nitrosochloramphenicol | cytoplasm | - | 1159042.3.1462.peg or 1159042.3.1463.peg | -
CCOuqpp: Cytochrome Cbb3 oxidase (Ubiquinol), periplasmatic | 4 H+ [cytoplasm] + 0.5 O2 [cytoplasm] + Ubiquinol-8 [cytoplasm] → H2O [cytoplasm] + 4 H+ [periplasm] + Ubiquinone-8 [cytoplasm] | several | - | - | -
CZP_NR: Clonazepam Microbiota nitroreduction | Clonazepam + 3 H+ + 3 NADPH ⇌ 7-Aminoclonazepam + 2 H2O + 3 NADP+ | cytoplasm | - | 1159042.3.1462.peg or 1159042.3.1463.peg | -
NZP_NR: Nitrazepam Microbiota nitroreduction | 3 H+ + 3 NADPH + Nitrazepam, Benzalin, Neozepam ⇌ 7-Amino Nitrozepam + 2 H2O + 3 NADP+ | cytoplasm | - | 1159042.3.1462.peg or 1159042.3.1463.peg | -